Propanoate metabolism in Clostridium botulinum (strain Langeland / NCTC 10281 / Type F)
Subsystem of Path2Models BMID000000140662, a genome-scale metabolic model of Clostridium botulinum (strain Langeland / NCTC 10281 / Type F). It holds 8 reactions and 14 genes.
The model assigns no subsystems; reactions are grouped by the KEGG pathway of their KEGG reaction, so a group may be only a fragment of its pathway. Arrows are two-way because the pipeline did not curate directions.

1. Acetyl-CoA:carbon-dioxide ligase (ADP-forming) (MNXR358_i), EC 6.4.1.2
   H(+) + malonyl-CoA(5-) + ADP + phosphate ⇌ acetyl-CoA(4-) + ATP + bicarbonate  (intracellular)
   Genes: CLI_3819 or CLI_3820 or CLI_3821 or CLI_3823
   KEGG R00742

2. Acetyl-CoA:acetyl-CoA C-acetyltransferase (MNXR341_i), EC 2.3.1.16, 2.3.1.9
   CoA + acetoacetyl-CoA(4-) ⇌ 2 acetyl-CoA(4-)  (intracellular)
   Genes: CLI_3339
   KEGG R00238

3. Acetoacetyl-CoA:acetate CoA-transferase (MNXR340_i), EC 2.8.3.8
   acetoacetate + acetyl-CoA(4-) ⇌ acetoacetyl-CoA(4-) + acetate  (intracellular)
   Genes: CLI_2897 or CLI_2898
   KEGG R01359

4. ATP:propanoate phosphotransferase (MNXR4375_i), EC 2.7.2.1, 2.7.2.15
   ATP + propionate ⇌ propanoyl phosphate + ADP  (intracellular)
   Genes: CLI_2516
   KEGG R01353

5. propanoyl-CoA:phosphate propanoyltransferase (MNXR4501_i), EC 2.3.1.8, 2.3.1.n10
   CoA + propanoyl phosphate ⇌ propionyl-CoA(4-) + phosphate  (intracellular)
   Genes: CLI_2150 or CLI_2517
   KEGG R00921

6. propanoyl-CoA:formate C-propanoyltransferase (MNXR3938_i), EC 2.3.1.54
   formate + propionyl-CoA(4-) ⇌ CoA + 2-oxobutanoate  (intracellular)
   Genes: CLI_2161 or CLI_3322 or CLI_3354
   KEGG R06987

7. 2-Hydroxybutyrate:NAD+ oxidoreductase (MNXR96_i), EC 1.1.1.27
   H(+) + NADH(2-) + 2-oxobutanoate ⇌ 2-hydroxybutyrate + NAD(+)  (intracellular)
   Genes: CLI_1599
   KEGG R01000

8. Propane-1,3-diol:NAD+ 1-oxidoreductase (MNXR15038_i), EC 1.1.1.1, 1.1.1.202
   H(+) + NADH(2-) + propanal ⇌ propan-1-ol + NAD(+)  (intracellular)
   KEGG R02377

Genes: CLI_3339, CLI_3819, CLI_3820, CLI_3821, CLI_3823, CLI_2150, CLI_2517, CLI_2161, CLI_3322, CLI_3354, CLI_2516, CLI_2897, CLI_2898, CLI_1599